One subsystem of AGORA2 Escherichia coli PA42, a genome-scale metabolic model of Escherichia coli PA42, version 2.01: 184 reactions and 4 genes.

1. 1-hydroxy S-ibuprofen beta-glucuronidase
   1-hydroxy S-ibuprofen-glucuronide + H2O -> 1-hydroxy S-ibuprofen + D-glucuronate + H+  (cytosol)
   Genes: 1005510.3.2418_56.peg or 1005510.3.2419_56.peg

2. 1-OH-midazolam-glucuronide beta-glucuronidase
   1-OH-midazolam-glucuronide + H2O -> 1-OH-midazolam + D-glucuronate  (cytosol)
   Genes: 1005510.3.2418_56.peg or 1005510.3.2419_56.peg

3. 2-hydroxy-atorvastatin-acyl-glucuronide beta-glucuronidase
   2-hydroxy-atorvastatin-acyl-glucuronide + H2O -> 2-hydroxy-atorvastatin-acid / ortho-hydroxy-atorvastatin acid + D-glucuronate + H+  (cytosol)
   Genes: 1005510.3.2418_56.peg or 1005510.3.2419_56.peg

4. 2-hydroxy-atorvastatin-lactone-glucuronide beta-glucuronidase
   2-hydroxy-atorvastatin-lactone-glucuronide + H2O -> 2-hydroxy-atorvastatin-lactone / ortho-hydroxy-atorvastatin lactone + D-glucuronate  (cytosol)
   Genes: 1005510.3.2418_56.peg or 1005510.3.2419_56.peg

5. 2-hydroxy-S-ibuprofen beta-glucuronidase
   2-hydroxy S-ibuprofen-glucuronide + H2O -> 2-hydroxy-S-ibuprofen + D-glucuronate + H+  (cytosol)
   Genes: 1005510.3.2418_56.peg or 1005510.3.2419_56.peg

6. 2-Hydroxy Carbamazepine Glucuronide beta-glucuronidase
   2-Hydroxy Carbamazepine Glucuronide + H2O -> 2-Hydroxycarbamazepine + D-glucuronate  (cytosol)
   Genes: 1005510.3.2418_56.peg or 1005510.3.2419_56.peg

7. 2-Hydroxymetronidazole Glucuronide beta-glucuronidase
   2-Hydroxymetronidazole Glucuronide + H2O -> 2-Hydroxymetronidazole + D-glucuronate  (cytosol)
   Genes: 1005510.3.2418_56.peg or 1005510.3.2419_56.peg

8. 3-hydroxy S-ibuprofen beta-glucuronidase
   3-hydroxy S-ibuprofen-glucuronide + H2O -> 3-hydroxy S-ibuprofen + D-glucuronate + H+  (cytosol)
   Genes: 1005510.3.2418_56.peg or 1005510.3.2419_56.peg

9. 3-Hydroxy Carbamazepine Glucuronide beta-glucuronidase
   3-Hydroxy Carbamazepine Glucuronide + H2O -> 3-Hydroxycarbamazepine + D-glucuronate  (cytosol)
   Genes: 1005510.3.2418_56.peg or 1005510.3.2419_56.peg

10. 3-Hydroxydesloratadine Glucuronide beta-glucuronidase
   3-Hydroxydesloratadine Glucuronide + H2O -> 3-Hydroxydesloratadine + D-glucuronate  (cytosol)
   Genes: 1005510.3.2418_56.peg or 1005510.3.2419_56.peg

11. 3-Hydroxy N-Desethylamiodarone Glucuronide (3-Hydroxy_MDEA_Glc) (M15) beta-glucuronidase
   3-Hydroxy N-Desethylamiodarone Glucuronide (3-Hydroxy_MDEA_Glc) (M15) + H2O -> 3-Hydroxy N-Desethylamiodarone (3-Hydroxy_MDEA) (M8) + D-glucuronate  (cytosol)
   Genes: 1005510.3.2418_56.peg or 1005510.3.2419_56.peg

12. 3-Hydroxymorphinan O-Glucuronide beta-glucuronidase
   3-Hydroxymorphinan O-Glucuronide + H2O -> 3-Hydroxymorphinan + D-glucuronate  (cytosol)
   Genes: 1005510.3.2418_56.peg or 1005510.3.2419_56.peg

13. 4-Dehydroxytempol 1-O-Glucuronide beta-glucuronidase
   4-Dehydroxytempol 1-O-Glucuronide + H2O -> 4-Dehydroxytempol + D-glucuronate + H+  (cytosol)
   Genes: 1005510.3.2418_56.peg or 1005510.3.2419_56.peg

14. 4-OH-midazolam-glucuronide beta-glucuronidase
   4-OH-midazolam-glucuronide + H2O -> 4-OH-midazolam + D-glucuronate  (cytosol)
   Genes: 1005510.3.2418_56.peg or 1005510.3.2419_56.peg

15. 4-Hydroxydiclofenac Glucuronide beta-glucuronidase
   4-Hydroxydiclofenac Glucuronide + H2O -> 4-Hydroxydiclofenac + D-glucuronate + H+  (cytosol)
   Genes: 1005510.3.2418_56.peg or 1005510.3.2419_56.peg

16. 4-Hydroxybenzyl Ketoprofen Glucuronide beta-glucuronidase
   4-Hydroxybenzyl Ketoprofen Glucuronide + H2O -> 4-Hydroxybenzyl Ketoprofen + D-glucuronate + H+  (cytosol)
   Genes: 1005510.3.2418_56.peg or 1005510.3.2419_56.peg

17. 4-Hydroxy Levamisole Glucuronide beta-glucuronidase
   4-Hydroxy Levamisole Glucuronide + H2O -> 4-Hydroxy Levamisole (M1) + D-glucuronate  (cytosol)
   Genes: 1005510.3.2418_56.peg or 1005510.3.2419_56.peg

18. 4-Hydroxymethamphetamine Glucuronide beta-glucuronidase
   4-Hydroxymethamphetamine Glucuronide + H2O -> 4-Hydroxymethamphetamine + D-glucuronate + H+  (cytosol)
   Genes: 1005510.3.2418_56.peg or 1005510.3.2419_56.peg

19. 4-Hydroxypropranolol Glucuronide beta-glucuronidase
   4-Hydroxypropranolol Glucuronide + H2O -> 4-Hydroxypropanolol + D-glucuronate  (cytosol)
   Genes: 1005510.3.2418_56.peg or 1005510.3.2419_56.peg

20. 4-Hydroxy Triazolam Glucuronide beta-glucuronidase
   4-Hydroxy Triazolam Glucuronide + H2O -> 4-Hydroxytriazolam + D-glucuronate  (cytosol)
   Genes: 1005510.3.2418_56.peg or 1005510.3.2419_56.peg

21. 4-Hydroxyvoriconazole Glucuronide beta-glucuronidase
   4-Hydroxyvoriconazole Glucuronide + H2O -> 4-Hydroxyvoriconazole + D-glucuronate + H+  (cytosol)
   Genes: 1005510.3.2418_56.peg or 1005510.3.2419_56.peg

22. 5-hydroxy-fluvastatin-glucuronide beta-glucuronidase
   5-hydroxy-fluvastatin-glucuronide + H2O -> 5-hydroxy-fluvastatin + D-glucuronate  (cytosol)
   Genes: 1005510.3.2418_56.peg or 1005510.3.2419_56.peg

23. 5-Hydroxy-Sulfapyridine-O-Glucuronide beta-glucuronidase
   5-Hydroxy-Sulfapyridine-O-Glucuronide + H2O -> 5-Hydroxy-Sulfapyridine + D-glucuronate + H+  (cytosol)
   Genes: 1005510.3.2418_56.peg or 1005510.3.2419_56.peg

24. 6-beta-OH-gliclazide-glucuronide beta-glucuronidase
   6-beta-OH-gliclazide-glucuronide + H2O -> 6-beta-OH-gliclazide + D-glucuronate  (cytosol)
   Genes: 1005510.3.2418_56.peg or 1005510.3.2419_56.peg

25. 6-hydroxy-fluvastatin-glucuronide beta-glucuronidase
   6-hydroxy-fluvastatin-glucuronide + H2O -> 6-hydroxy-fluvastatin + D-glucuronate  (cytosol)
   Genes: 1005510.3.2418_56.peg or 1005510.3.2419_56.peg

26. 7-beta-OH-gliclazide beta-glucuronidase
   7-beta-OH-gliclazide-glucuronide + H2O -> 7-beta-OH-gliclazide + D-glucuronate  (cytosol)
   Genes: 1005510.3.2418_56.peg or 1005510.3.2419_56.peg

27. 7-hydroxy-Efavirenz Glucuronide beta-glucuronidase
   7-hydroxy-Efavirenz Glucuronide + H2O -> 7-hydroxy-Efavirenz + D-glucuronate + H+  (cytosol)
   Genes: 1005510.3.2418_56.peg or 1005510.3.2419_56.peg

28. 8 14-Dihydroxyefavirenz Glucuronide beta-glucuronidase
   8,14-Dihydroxyefavirenz Glucuronide + H2O -> 8,14-Dihydroxyefavirenz + D-glucuronate + H+  (cytosol)
   Genes: 1005510.3.2418_56.peg or 1005510.3.2419_56.peg

29. 8-hydroxy-Efavirenz Glucuronide beta-glucuronidase
   8-hydroxy-Efavirenz Glucuronide + H2O -> 8-hydroxy-Efavirenz + D-glucuronate + H+  (cytosol)
   Genes: 1005510.3.2418_56.peg or 1005510.3.2419_56.peg

30. 5-aminosalicylic acid acetylation
   5-Aminosalicylic Acid (Mesalamine) + Acetyl-CoA -> N-Acetyl-5-Aminosalicylic Acid + CoA  (cytosol)
   Genes: 1005510.3.2230_48.peg

31. Acetaminophen glucuronide beta-glucuronidase
   Acetaminophen glucuronide + H2O -> acetaminophen/ paracetamol + D-glucuronate  (cytosol)
   Genes: 1005510.3.2418_56.peg or 1005510.3.2419_56.peg

32. Acetaminophen Glucuronide beta-glucuronidase
   Acetaminophen Glucuronide + H2O -> acetaminophen/ paracetamol + D-glucuronate  (cytosol)
   Genes: 1005510.3.2418_56.peg or 1005510.3.2419_56.peg

33. Acetyl 4-Aminobenzoylglycine Glucuronide beta-glucuronidase
   Acetyl 4-Aminobenzoylglycine Glucuronide + H2O -> Acetyl 4-Aminobenzoylglycine + D-glucuronate  (cytosol)
   Genes: 1005510.3.2418_56.peg or 1005510.3.2419_56.peg

34. Glycerone Phosphate Phosphohydrolase (Fostamatinib), periplasmatic
   O2 [periplasm] + R788 (Fostamatinib) [periplasm] -> CO2 [periplasm] + H+ [cytosol] + phosphate [cytosol] + R406 [periplasm]

35. 4-Hydroxyalprazolam Glucuronide beta-glucuronidase
   4-Hydroxyalprazolam Glucuronide + H2O -> 4-Hydroxyalprazolam + D-glucuronate  (cytosol)
   Genes: 1005510.3.2418_56.peg or 1005510.3.2419_56.peg

36. Alpha-Hydroxyalprazolam Glucuronide beta-glucuronidase
   Alpha-Hydroxyalprazolam Glucuronide + H2O -> Alpha-Hydroxyalprazolam + D-glucuronate  (cytosol)
   Genes: 1005510.3.2418_56.peg or 1005510.3.2419_56.peg

37. Desmethylalfentanil Glucuronide (AM14 Glucuronide) beta-glucuronidase
   Desmethylalfentanil Glucuronide (AM14 Glucuronide) + H2O -> Desmethylalfentanil (AM14) + D-glucuronate + H+  (cytosol)
   Genes: 1005510.3.2418_56.peg or 1005510.3.2419_56.peg

38. AM1c-glucuronide (cyclosporine) beta-glucuronidase
   AM1c-glucuronide (cyclosporine) + H2O -> AM1c (cyclosporine) + D-glucuronate  (cytosol)
   Genes: 1005510.3.2418_56.peg or 1005510.3.2419_56.peg

39. N-(4-Hydroxyphenyl)Propanamide Glucuronide (AM5 Glucuronide) beta-glucuronidase
   N-(4-Hydroxyphenyl)Propanamide Glucuronide (AM5 Glucuronide) + H2O -> N-(4-Hydroxyphenyl)Propanamide (AM5) + D-glucuronate + H+  (cytosol)
   Genes: 1005510.3.2418_56.peg or 1005510.3.2419_56.peg

40. Desmethylnoralfentanil Glucuronide (AM6 Glucuronide) beta-glucuronidase
   Desmethylnoralfentanil Glucuronide (AM6 Glucuronide) + H2O -> Desmethylnoralfentanil (AM6) + D-glucuronate + H+  (cytosol)
   Genes: 1005510.3.2418_56.peg or 1005510.3.2419_56.peg

41. Carboxylamiodarone Glucuronide (M19) beta-glucuronidase
   Carboxylamiodarone Glucuronide (M19) + H2O -> Carboxylamiodarone (M12) + D-glucuronate + H+  (cytosol)
   Genes: 1005510.3.2418_56.peg or 1005510.3.2419_56.peg

42. Amiodarone Glucuronide (M16) beta-glucuronidase
   Amiodarone Glucuronide (M16) + H2O -> Amiodarone + D-glucuronate + H+  (cytosol)
   Genes: 1005510.3.2418_56.peg or 1005510.3.2419_56.peg

43. Amantadine M6 Glucuronide beta-glucuronidase
   Amantadine M6 Glucuronide + H2O -> Oxidation Product Of M3 M6 + D-glucuronate  (cytosol)
   Genes: 1005510.3.2418_56.peg or 1005510.3.2419_56.peg

44. 4-Aminobenzoylglycine Glucuronide beta-glucuronidase
   4-Aminobenzoylglycine Glucuronide + H2O -> 4-Aminobenzoylglycine + D-glucuronate  (cytosol)
   Genes: 1005510.3.2418_56.peg or 1005510.3.2419_56.peg

45. atorvastatin-acyl-glucuronide / G2 beta-glucuronidase
   atorvastatin-acyl-glucuronide / G2 -> atorvastatin-lactone + D-glucuronate  (cytosol)
   Genes: 1005510.3.2418_56.peg or 1005510.3.2419_56.peg

46. atorvastatin-ether-glucuronide -G1 beta-glucuronidase
   atorvastatin-ether-glucuronide -G1 + 2 H2O -> atorvastatin-acid + 2 D-glucuronate  (cytosol)
   Genes: 1005510.3.2418_56.peg or 1005510.3.2419_56.peg

47. atorvastatin-lactone-ether-glucuronide / G3 beta-glucuronidase
   atorvastatin-lactone-ether-glucuronide / G3 + H2O -> atorvastatin-lactone + D-glucuronate  (cytosol)
   Genes: 1005510.3.2418_56.peg or 1005510.3.2419_56.peg

48. Bis-(P-Hydroxy-Phenyl)-Pyridyl-2-Methane Glucuronide beta-glucuronidase
   Bis-(P-Hydroxy-Phenyl)-Pyridyl-2-Methane Glucuronide + H2O -> (Bis-(P-Hydroxyphenyl)-Pyridyl-2-Methane + D-glucuronate + H+  (cytosol)
   Genes: 1005510.3.2418_56.peg or 1005510.3.2419_56.peg

49. BILR M10 beta-glucuronidase
   BILR M10 + H2O -> BILR 355 + D-glucuronate + H+  (cytosol)
   Genes: 1005510.3.2418_56.peg or 1005510.3.2419_56.peg

50. BILR M12 beta-glucuronidase
   BILR M12 + H2O -> BILR M7 + D-glucuronate + H+  (cytosol)
   Genes: 1005510.3.2418_56.peg or 1005510.3.2419_56.peg

51. BILR M15 beta-glucuronidase
   BILR M15 + H2O -> BILR M14 + D-glucuronate + H+  (cytosol)
   Genes: 1005510.3.2418_56.peg or 1005510.3.2419_56.peg

52. BILR M16 beta-glucuronidase
   BILR M16 + H2O -> BILR 355 + D-glucuronate + H+  (cytosol)
   Genes: 1005510.3.2418_56.peg or 1005510.3.2419_56.peg

53. Bosentan Glucuronide beta-glucuronidase
   Bosentan Glucuronide + H2O -> Bosentan + D-glucuronate + H+  (cytosol)
   Genes: 1005510.3.2418_56.peg or 1005510.3.2419_56.peg

54. Benzoic Acid Glucuronide beta-glucuronidase
   Benzoic Acid Glucuronide + H2O -> benzoate + D-glucuronate + H+  (cytosol)
   Genes: 1005510.3.2418_56.peg or 1005510.3.2419_56.peg

55. Chloramphenicol Microbiota nitroreduction, periplasmatic
   Chloramphenicol [periplasm] + H+ [cytosol] + NADPH [cytosol] <-> H2O [cytosol] + NADP+ [cytosol] + Nitrosochloramphenicol [periplasm]

56. S-carboxy ibuprofen beta-glucuronidase
   S-carboxy ibuprofen glucuronide + H2O -> S-carboxy ibuprofen + D-glucuronate + H+  (cytosol)
   Genes: 1005510.3.2418_56.peg or 1005510.3.2419_56.peg

57. Carbamazepine Glucuronide beta-glucuronidase
   Carbamazepine Glucuronide + H2O -> Carbamazepine + D-glucuronate  (cytosol)
   Genes: 1005510.3.2418_56.peg or 1005510.3.2419_56.peg

58. Cytochrome Cbb3 oxidase (Ubiquinol), periplasmatic
   4 H+ [cytosol] + 0.5 O2 [cytosol] + Ubiquinol-8 [cytosol] -> H2O [cytosol] + 4 H+ [periplasm] + Ubiquinone-8 [cytosol]

59. CD6168 Glucuronide beta-glucuronidase
   CD6168 Glucuronide + H2O -> CD6168 + D-glucuronate + 2 H+  (cytosol)
   Genes: 1005510.3.2418_56.peg or 1005510.3.2419_56.peg

60. Chloramphenicol 3-Glucuronide beta-glucuronidase
   Chloramphenicol 3-Glucuronide + H2O -> Chloramphenicol + D-glucuronate  (cytosol)
   Genes: 1005510.3.2418_56.peg or 1005510.3.2419_56.peg

61. Carboxycelecoxib Glucuronide beta-glucuronidase
   Carboxycelecoxib Glucuronide + H2O -> Carboxycelecoxib + D-glucuronate + H+  (cytosol)
   Genes: 1005510.3.2418_56.peg or 1005510.3.2419_56.peg

62. Celecoxib Glucuronide beta-glucuronidase
   Celecoxib Glucuronide + H2O -> Celecoxib + D-glucuronate  (cytosol)
   Genes: 1005510.3.2418_56.peg or 1005510.3.2419_56.peg

63. Clopidogrel Acyl-Beta-D-Glucuronide beta-glucuronidase
   Clopidogrel Acyl-Beta-D-Glucuronide + H2O -> Clopidogrel Carboxylic Acid + D-glucuronate  (cytosol)
   Genes: 1005510.3.2418_56.peg or 1005510.3.2419_56.peg

64. cerivastatin-M1-glucuronide beta-glucuronidase
   cerivastatin-M1-glucuronide + H2O -> cerivastatin-M1 + D-glucuronate  (cytosol)
   Genes: 1005510.3.2418_56.peg or 1005510.3.2419_56.peg

65. cerivastatin-M23-glucuronide beta-glucuronidase
   cerivastatin-M23-glucuronide + H2O -> cerivastatin-M23 + D-glucuronate  (cytosol)
   Genes: 1005510.3.2418_56.peg or 1005510.3.2419_56.peg

66. Clonazepam Microbiota nitroreduction, periplasmatic
   Clonazepam [periplasm] + 3 H+ [cytosol] + 3 NADPH [cytosol] <-> 7-Aminoclonazepam [periplasm] + 2 H2O [cytosol] + 3 NADP+ [cytosol]

67. Deaminated Amiodarone Glucuronide (M14) beta-glucuronidase
   Deaminated Amiodarone Glucuronide (M14) + H2O -> Deaminated Amiodarone (M5) + D-glucuronate  (cytosol)
   Genes: 1005510.3.2418_56.peg or 1005510.3.2419_56.peg

68. Diclofenac Acyl Glucuronide beta-glucuronidase
   Diclofenac Acyl Glucuronide + H2O -> Diclofenac + D-glucuronate + H+  (cytosol)
   Genes: 1005510.3.2418_56.peg or 1005510.3.2419_56.peg

69. Di-N-Desethylamiodarone Glucuronide Conjugate (DDEA_Glc) beta-glucuronidase
   Di-N-Desethylamiodarone Glucuronide Conjugate (DDEA_Glc) + H2O -> Di-N-Desethylamiodarone (DDEA) + D-glucuronate  (cytosol)
   Genes: 1005510.3.2418_56.peg or 1005510.3.2419_56.peg

70. Desmethylastemozole Glucuronide beta-glucuronidase
   Desmethylastemozole Glucuronide + H2O -> Desmethylastemizole + D-glucuronate  (cytosol)
   Genes: 1005510.3.2418_56.peg or 1005510.3.2419_56.peg

71. Digoxin 16-Glucuronide beta-glucuronidase
   Digoxin 16-Glucuronide + H2O -> Digoxin + D-glucuronate + H+  (cytosol)
   Genes: 1005510.3.2418_56.peg or 1005510.3.2419_56.peg

72. Deleobuvir Glucuronide beta-glucuronidase
   Deleobuvir Glucuronide + H2O -> Deleobuvir + D-glucuronate + 2 H+  (cytosol)
   Genes: 1005510.3.2418_56.peg or 1005510.3.2419_56.peg

73. Donepezil Metabolite M11 beta-glucuronidase
   Donepezil Metabolite M11 + H2O -> 6-O-Desmethyldonepezil + D-glucuronate  (cytosol)
   Genes: 1005510.3.2418_56.peg or 1005510.3.2419_56.peg

74. Donepezil Metabolite M12 beta-glucuronidase
   Donepezil Metabolite M12 + H2O -> 5-O-Desmethyl Donepezil + D-glucuronate  (cytosol)
   Genes: 1005510.3.2418_56.peg or 1005510.3.2419_56.peg

75. Donepezil Metabolite M13 beta-glucuronidase
   Donepezil Metabolite M13 + H2O -> Donepezil Metabolite M9 + D-glucuronate  (cytosol)
   Genes: 1005510.3.2418_56.peg or 1005510.3.2419_56.peg

76. Donepezil Metabolite M14 beta-glucuronidase
   Donepezil Metabolite M14 + H2O -> Donepezil Metabolite M9 + D-glucuronate  (cytosol)
   Genes: 1005510.3.2418_56.peg or 1005510.3.2419_56.peg

77. Etravarine Dihydroxylated Glucuronide beta-glucuronidase
   Etravarine Dihydroxylated Glucuronide + H2O -> Etravarine Dihydroxylated (M4, M5, M6) + D-glucuronate + H+  (cytosol)
   Genes: 1005510.3.2418_56.peg or 1005510.3.2419_56.peg

78. Dihydroxyvoriconazole Glucuronide beta-glucuronidase
   Dihydroxyvoriconazole Glucuronide + H2O -> Dihydroxyvoriconazole + D-glucuronate + H+  (cytosol)
   Genes: 1005510.3.2418_56.peg or 1005510.3.2419_56.peg

79. Dextrorphan O-Glucuronide beta-glucuronidase
   Dextrorphan O-Glucuronide + H2O -> Dextrorphan + D-glucuronate + H+  (cytosol)
   Genes: 1005510.3.2418_56.peg or 1005510.3.2419_56.peg

80. Efavirenz Glucuronide beta-glucuronidase
   Efavirenz Glucuronide + H2O -> Efavirenz + D-glucuronate + H+  (cytosol)
   Genes: 1005510.3.2418_56.peg or 1005510.3.2419_56.peg

81. Eltrombopag Glucuronide (M2) beta-glucuronidase
   Eltrombopag Glucuronide (M2) + H2O -> Eltrombopag + D-glucuronate + H+  (cytosol)
   Genes: 1005510.3.2418_56.peg or 1005510.3.2419_56.peg

82. Eltrombopag M4 (Glucuronide Conjugate) beta-glucuronidase
   Eltrombopag M4 (Glucuronide Conjugate) + H2O -> D-glucuronate + H+ + Sb_Y (Intermediate Of M4)  (cytosol)
   Genes: 1005510.3.2418_56.peg or 1005510.3.2419_56.peg

83. Estradiol-17-glucuronide beta-glucuronidase
   17beta-estradiol 3-glucosiduronic acid + H2O -> Estradiol c + D-glucuronate + H+  (cytosol)
   Genes: 1005510.3.2418_56.peg or 1005510.3.2419_56.peg

84. Estriol-16-glucuronide beta-glucuronidase
   16-Glucuronide-estriol + H2O -> Estriol c + D-glucuronate + H+  (cytosol)
   Genes: 1005510.3.2418_56.peg or 1005510.3.2419_56.peg

85. Estrone-3-glucuronide beta-glucuronidase
   estrone 3-glucosiduronic acid + H2O -> Estrone cytosol + D-glucuronate + H+  (cytosol)
   Genes: 1005510.3.2418_56.peg or 1005510.3.2419_56.peg

86. Ezetimibe Glucuronide beta-glucuronidase
   Ezetimibe Glucuronide + H2O -> Ezetimibe + D-glucuronate  (cytosol)
   Genes: 1005510.3.2418_56.peg or 1005510.3.2419_56.peg

87. Cytosine Deaminase (5-Fluorocytosine)
   5-Fluorocytosine + H2O + H+ -> 5-Fluorouracil + Ammonium  (cytosol)
   Genes: 1005510.3.662.peg

88. Cytosine Deaminase (5-Fluorocytosine), periplasmatic
   5-Fluorocytosine + H2O + H+ -> 5-Fluorouracil + Ammonium  (periplasm)

89. fluvstatin-glucuronide beta-glucuronidase
   fluvstatin-glucuronide + H2O -> fluvastatin + D-glucuronate  (cytosol)
   Genes: 1005510.3.2418_56.peg or 1005510.3.2419_56.peg

90. des-isopropyl-dihydro-fluvastatin-tetranor-glucuronide beta-glucuronidase
   des-isopropyl-dihydro-fluvastatin-tetranor-glucuronide + H2O -> des-isopropyl-dihydro-fluvastatin-tetranor + D-glucuronate  (cytosol)
   Genes: 1005510.3.2418_56.peg or 1005510.3.2419_56.peg

91. Galantamine Glucuronide beta-glucuronidase
   Galantamine Glucuronide + H2O -> D-glucuronate + Galantamine  (cytosol)
   Genes: 1005510.3.2418_56.peg or 1005510.3.2419_56.peg

92. Gemfibrozil 1-O-Beta-Glucuronide beta-glucuronidase
   Gemfibrozil 1-O-Beta-Glucuronide + H2O -> D-glucuronate + Gemfibrozil + H+  (cytosol)
   Genes: 1005510.3.2418_56.peg or 1005510.3.2419_56.peg

93. M3 Glucuronide beta-glucuronidase
   M3 Glucuronide + H2O -> D-glucuronate + Gemfibrozil M3 (Benzoic Acid Metabolite) + H+  (cytosol)
   Genes: 1005510.3.2418_56.peg or 1005510.3.2419_56.peg

94. M2 Glucuronide beta-glucuronidase
   M2 Glucuronide + H2O -> D-glucuronate + Gemfibrozil M2 (Benzyl Alcohol Metabolite) + H+  (cytosol)
   Genes: 1005510.3.2418_56.peg or 1005510.3.2419_56.peg

95. M1 Glucuronide beta-glucuronidase
   M1 Glucuronide + H2O -> D-glucuronate + Gemfibrozil M1 (4-Ring Hydroxylated Metabolite) + H+  (cytosol)
   Genes: 1005510.3.2418_56.peg or 1005510.3.2419_56.peg

96. glucuronide-thiomethyl-acetaminophen conjugate beta-glucuronidase
   glucuronide-thiomethyl-acetaminophen conjugate + H2O -> D-glucuronate + thiomethyl-conjugate-acetaminophen  (cytosol)
   Genes: 1005510.3.2418_56.peg or 1005510.3.2419_56.peg

97. H+/K+ Gastric/Non-Gastric P-ATPase And ABC ATPase, periplasmatic, EC 3.6.3.10, 3.6.3.12
   ATP [cytosol] + H2O [cytosol] + potassium [periplasm] -> ADP [cytosol] + H+ [periplasm] + potassium [cytosol] + phosphate [cytosol]

98. Hesperetin 3 7-Diglucuronide beta-glucuronidase
   H2O + Hesperetin 3,7-Diglucuronide -> D-glucuronate + Hesperetin 7-O-Glucuronide (Aglycone Of Hesperidin)  (cytosol)
   Genes: 1005510.3.2418_56.peg or 1005510.3.2419_56.peg

99. Hesperetin 7-O-Glucuronide (Aglycone Of Hesperidin) beta-glucuronidase
   H2O + Hesperetin 7-O-Glucuronide (Aglycone Of Hesperidin) -> D-glucuronate + Hesperetin  (cytosol)
   Genes: 1005510.3.2418_56.peg or 1005510.3.2419_56.peg

100. Hesperetin 3 7-Diglucuronide beta-glucuronidase
   H2O + Hesperetin 3,7-Diglucuronide -> D-glucuronate + Hesperetin 3-O-Glucuronide (Aglycone Of Hesperidin)  (cytosol)
   Genes: 1005510.3.2418_56.peg or 1005510.3.2419_56.peg

101. Hesperetin 3-O-Glucuronide (Aglycone Of Hesperidin) beta-glucuronidase
   H2O + Hesperetin 3-O-Glucuronide (Aglycone Of Hesperidin) -> D-glucuronate + Hesperetin  (cytosol)
   Genes: 1005510.3.2418_56.peg or 1005510.3.2419_56.peg

102. Hesperetin 3-O-Glucuronide 7-Sulfate beta-glucuronidase
   H2O + Hesperetin 3-O-Glucuronide 7-Sulfate -> D-glucuronate + H+ + Hesperetin 7-O-Sulfate  (cytosol)
   Genes: 1005510.3.2418_56.peg or 1005510.3.2419_56.peg

103. Hesperetin 7-O-Glucuronide 3-Sulfate beta-glucuronidase
   H2O + Hesperetin 7-O-Glucuronide 3-Sulfate -> D-glucuronate + H+ + Hesperetin 3-O-Sulfate  (cytosol)
   Genes: 1005510.3.2418_56.peg or 1005510.3.2419_56.peg

104. ibuprofen acyl glucuronide beta-glucuronidase
   H2O + ibuprofen acyl glucuronide -> D-glucuronate + H+ + ibuprofen-S  (cytosol)
   Genes: 1005510.3.2418_56.peg or 1005510.3.2419_56.peg

105. Indomethacin Glucuronide beta-glucuronidase
   H2O + Indomethacin Glucuronide -> D-glucuronate + H+ + Indomethacin  (cytosol)
   Genes: 1005510.3.2418_56.peg or 1005510.3.2419_56.peg

106. Indanyl Glucuronide M1 beta-glucuronidase
   H2O + Indanyl Glucuronide M1 -> D-glucuronate + H+ + Indinavir  (cytosol)
   Genes: 1005510.3.2418_56.peg or 1005510.3.2419_56.peg

107. 5-aminosalicylic acid acetylation
   Acetyl-CoA + Isoniazid <-> N-Acetylisoniazid + CoA  (cytosol)
   Genes: 1005510.3.2230_48.peg

108. Isosorbide 5-Mononitrate 2-Beta-D-Glucuronide beta-glucuronidase
   H2O + Isosorbide 5-Mononitrate 2-Beta-D-Glucuronide -> D-glucuronate + Isosorbide 5-Mononitrate  (cytosol)
   Genes: 1005510.3.2418_56.peg or 1005510.3.2419_56.peg

109. Ketoprofen Glucuronide beta-glucuronidase
   H2O + Ketoprofen Glucuronide -> D-glucuronate + H+ + Ketoprofen (2-(3-Benzoylphenyl)Propionic Acid)  (cytosol)
   Genes: 1005510.3.2418_56.peg or 1005510.3.2419_56.peg

110. Losartan-N1-glucuronide beta-glucuronidase
   H2O + Losartan-N1-glucuronide -> D-glucuronate + H+ + Losartan  (cytosol)
   Genes: 1005510.3.2418_56.peg or 1005510.3.2419_56.peg

111. Losartan-M4 (glucuronide derivative) beta-glucuronidase
   H2O + Losartan-M4 (glucuronide derivative) -> D-glucuronate + H+ + Losartan-E3174/ losartan-M6  (cytosol)
   Genes: 1005510.3.2418_56.peg or 1005510.3.2419_56.peg

112. Losartan-N2-glucuronide / Losartan-M7 beta-glucuronidase
   H2O + Losartan-N2-glucuronide / Losartan-M7 -> D-glucuronate + H+ + Losartan  (cytosol)
   Genes: 1005510.3.2418_56.peg or 1005510.3.2419_56.peg

113. Midazolam-glucuronide beta-glucuronidase
   H2O + Midazolam-Glucuronide -> D-glucuronate + H+ + Midazolam  (cytosol)
   Genes: 1005510.3.2418_56.peg or 1005510.3.2419_56.peg

114. Midazolam Glucuronide beta-glucuronidase
   H2O + Midazolam Glucuronide -> D-glucuronate + Midazolam  (cytosol)
   Genes: 1005510.3.2418_56.peg or 1005510.3.2419_56.peg

115. Misonidazole Glucuronide beta-glucuronidase
   H2O + Misonidazole Glucuronide -> D-glucuronate + Misonidazole  (cytosol)
   Genes: 1005510.3.2418_56.peg or 1005510.3.2419_56.peg

116. Morphine 3-Glucuronide beta-glucuronidase
   H2O + Morphine 3-Glucuronide -> D-glucuronate + H+ + Morphine  (cytosol)
   Genes: 1005510.3.2418_56.peg or 1005510.3.2419_56.peg

117. Morphine 6-Glucuronide beta-glucuronidase
   H2O + Morphine 6-Glucuronide -> D-glucuronate + H+ + Morphine  (cytosol)
   Genes: 1005510.3.2418_56.peg or 1005510.3.2419_56.peg

118. Metronidazole Beta-D-Glucuronide beta-glucuronidase
   H2O + Metronidazole Beta-D-Glucuronide -> D-glucuronate + Metronidazole  (cytosol)
   Genes: 1005510.3.2418_56.peg or 1005510.3.2419_56.peg

119. Nisoldipine (M5) Glucuronide beta-glucuronidase
   H2O + Nisoldipine (M5) Glucuronide -> D-glucuronate + H+ + Nisoldipine (M5)  (cytosol)
   Genes: 1005510.3.2418_56.peg or 1005510.3.2419_56.peg

120. Norverapamil Glucuronide beta-glucuronidase
   H2O + H+ + Norverapamil Glucuronide -> D-glucuronate + Norverapamil  (cytosol)
   Genes: 1005510.3.2418_56.peg or 1005510.3.2419_56.peg

121. beta-glucuronidase reaction product export Norverapamil, periplasmatic
   Norverapamil [cytosol] -> Norverapamil [periplasm]

122. Nitrazepam Microbiota nitroreduction, periplasmatic
   3 H+ [periplasm] + 3 NADPH [cytosol] + Nitrazepam, Benzalin, Neozepam [periplasm] <-> 7-Amino Nitrozepam [periplasm] + 2 H2O [periplasm] + 3 NADP+ [cytosol]

123. N-Hydroxylated Phenacetin Glucuronide beta-glucuronidase
   N-Hydroxylated Phenacetin Glucuronide + H2O -> N-Hydroxylated Phenacetin + D-glucuronate  (cytosol)
   Genes: 1005510.3.2418_56.peg or 1005510.3.2419_56.peg

124. O-Desmethylepigalantamine Glucuronide beta-glucuronidase
   H2O + O-Desmethylepigalantamine Glucuronide -> D-glucuronate + O-Desmethylepigalantamine  (cytosol)
   Genes: 1005510.3.2418_56.peg or 1005510.3.2419_56.peg

125. O-Desmethylgalantamine Glucuronide beta-glucuronidase
   H2O + O-Desmethylgalantamine Glucuronide -> D-glucuronate + O-Desmethylgalantamine  (cytosol)
   Genes: 1005510.3.2418_56.peg or 1005510.3.2419_56.peg

126. Etravarine Monohydroxylated Glucuronide (M7) beta-glucuronidase
   H2O + Etravarine Monohydroxylated Glucuronide (M7) -> D-glucuronate + H+ + Etravarine Monohydroxylated (M1, M2, M3)  (cytosol)
   Genes: 1005510.3.2418_56.peg or 1005510.3.2419_56.peg

127. Phenobarbital O-Glucuronide beta-glucuronidase
   H2O + Phenobarbital O-Glucuronide -> D-glucuronate + P-Hydroxyphenobarbital  (cytosol)
   Genes: 1005510.3.2418_56.peg or 1005510.3.2419_56.peg

128. 3-(3-Hydroxyphenyl)Propionate Glucuronide beta-glucuronidase
   H2O + 3-(3-Hydroxyphenyl)Propionate Glucuronide -> D-glucuronate + p-hydroxyphenylpropionic acid  (cytosol)
   Genes: 1005510.3.2418_56.peg or 1005510.3.2419_56.peg

129. Phenacetin Glucuronide beta-glucuronidase
   H2O + Phenacetin Glucuronide -> N-Hydroxylated Phenacetin + D-glucuronate  (cytosol)
   Genes: 1005510.3.2418_56.peg or 1005510.3.2419_56.peg

130. Probenecid Acyl Beta-D-Glucuronide beta-glucuronidase
   H2O + Probenecid Acyl Beta-D-Glucuronide -> D-glucuronate + H+ + Probenecid  (cytosol)
   Genes: 1005510.3.2418_56.peg or 1005510.3.2419_56.peg

131. Prontosil Glucuronide beta-glucuronidase
   H2O + Prontosil Glucuronide -> D-glucuronate + Prontosil  (cytosol)
   Genes: 1005510.3.2418_56.peg or 1005510.3.2419_56.peg

132. Propranolol Glucuronide beta-glucuronidase
   H2O + Propranolol Glucuronide -> D-glucuronate + Propranolol  (cytosol)
   Genes: 1005510.3.2418_56.peg or 1005510.3.2419_56.peg

133. Paroxetine Mii Glucuronide beta-glucuronidase
   H2O + Paroxetine Mii Glucuronide -> D-glucuronate + H+ + Paroxetine Mii  (cytosol)
   Genes: 1005510.3.2418_56.peg or 1005510.3.2419_56.peg

134. Paroxetine Mi Glucuronide beta-glucuronidase
   H2O + Paroxetine Mi Glucuronide -> D-glucuronate + H+ + Paroxetine Mi  (cytosol)
   Genes: 1005510.3.2418_56.peg or 1005510.3.2419_56.peg

135. pitavastatin-glucuronide beta-glucuronidase
   2 H2O + pitavastatin-glucuronide -> 2 D-glucuronate + 2 H+ + pitavastatin  (cytosol)
   Genes: 1005510.3.2418_56.peg or 1005510.3.2419_56.peg

136. pravastatin glucuronide beta-glucuronidase
   H2O + pravastatin glucuronide -> D-glucuronate + pravastatin  (cytosol)
   Genes: 1005510.3.2418_56.peg or 1005510.3.2419_56.peg

137. Lactam N-Glucuronide Of R406 beta-glucuronidase
   H2O + Lactam N-Glucuronide Of R406 -> D-glucuronate + H+ + R406  (cytosol)
   Genes: 1005510.3.2418_56.peg or 1005510.3.2419_56.peg

138. Glucuronide R529 beta-glucuronidase
   H2O + Glucuronide R529 -> D-glucuronate + H+ + R529  (cytosol)
   Genes: 1005510.3.2418_56.peg or 1005510.3.2419_56.peg

139. Regorafenib-glucuronide beta-glucuronidase
   H2O + regorafenib-N-ß-glucuronide -> D-glucuronate + H+ + Regorafenib  (cytosol)
   Genes: 1005510.3.2418_56.peg or 1005510.3.2419_56.peg

140. Repaglinide Acyl-Beta-D-Glucuronide beta-glucuronidase
   H2O + Repaglinide Acyl-Beta-D-Glucuronide -> D-glucuronate + H+ + Repaglinide  (cytosol)
   Genes: 1005510.3.2418_56.peg or 1005510.3.2419_56.peg

141. SKF 104557 Carbamyl Glucuronide beta-glucuronidase
   H2O + SKF 104557 Carbamyl Glucuronide -> CO2 + D-glucuronate + H+ + SKF 104557 (N-Despropyl Ropinirole)  (cytosol)
   Genes: 1005510.3.2418_56.peg or 1005510.3.2419_56.peg

142. SKF 96990 Glucuronide beta-glucuronidase
   H2O + SKF 96990 Glucuronide -> D-glucuronate + SKF 96990  (cytosol)
   Genes: 1005510.3.2418_56.peg or 1005510.3.2419_56.peg

143. SKF 89124 Glucuronide beta-glucuronidase
   H2O + SKF 89124 Glucuronide -> D-glucuronate + Hydroxy Ropinirole  (cytosol)
   Genes: 1005510.3.2418_56.peg or 1005510.3.2419_56.peg

144. rosuvastatin-glucuronide beta-glucuronidase
   2 H2O + rosuvastatin-glucuronide -> 2 D-glucuronate + 2 H+ + rosuvastatin  (cytosol)
   Genes: 1005510.3.2418_56.peg or 1005510.3.2419_56.peg

145. R-6-Hydroxywarfarin Glucuronate beta-glucuronidase
   R-6-Hydroxywarfarin Glucuronate + H2O -> R-6-Hydroxywarfarin + D-glucuronate + 2 H+  (cytosol)
   Genes: 1005510.3.2418_56.peg or 1005510.3.2419_56.peg

146. R-7-Hydroxy Warfarin Glucuronate beta-glucuronidase
   R-7-Hydroxy Warfarin Glucuronate + H2O -> R-7-Hydroxywarfarin + D-glucuronate + 2 H+  (cytosol)
   Genes: 1005510.3.2418_56.peg or 1005510.3.2419_56.peg

147. R-8-Hydroxywarfarin Glucuronate beta-glucuronidase
   R-8-Hydroxywarfarin Glucuronate + H2O -> R-8-Hydroxywarfarin + D-glucuronate + 2 H+  (cytosol)
   Genes: 1005510.3.2418_56.peg or 1005510.3.2419_56.peg

148. SCH 488128 beta-glucuronidase
   H2O + SCH 488128 -> Ezetimibe + D-glucuronate  (cytosol)
   Genes: 1005510.3.2418_56.peg or 1005510.3.2419_56.peg

149. SCH 57871 Glucuronide beta-glucuronidase
   H2O + SCH 57871 Glucuronide -> D-glucuronate + SCH 57871  (cytosol)
   Genes: 1005510.3.2418_56.peg or 1005510.3.2419_56.peg

150. Selenate reductase (2-demethylmenaquinone), periplasmatic
   2-Demethylmenaquinol 8 [cytosol] + selenate [periplasm] -> 2-Demethylmenaquinone 8 [cytosol] + H2O [periplasm] + selenite [periplasm]

151. Selenate reductase (Menaquinol), periplasmatic
   Menaquinol 8 [cytosol] + selenate [periplasm] -> H2O [periplasm] + Menaquinone 8 [cytosol] + selenite [periplasm]

152. Nw 1689 Acyl Glucuronide beta-glucuronidase
   H2O + Nw 1689 Acyl Glucuronide -> D-glucuronate + H+ + Nw 1689 (N-Dealkylated Safinamide)  (cytosol)
   Genes: 1005510.3.2418_56.peg or 1005510.3.2419_56.peg

153. Sulfathiazole Glucuronide beta-glucuronidase
   H2O + Sulfathiazole Glucuronide -> D-glucuronate + Sulfathiazole  (cytosol)
   Genes: 1005510.3.2418_56.peg or 1005510.3.2419_56.peg

154. simvastatin-acyl-glucuronide beta-glucuronidase
   H2O + simvastatin-acyl-glucuronide -> D-glucuronate + H+ + simvastatin dihydroxy acid form  (cytosol)
   Genes: 1005510.3.2418_56.peg or 1005510.3.2419_56.peg

155. 2-Sulfamoylacetylphenol Glucuronide beta-glucuronidase
   H2O + 2-Sulfamoylacetylphenol Glucuronide -> D-glucuronate + H+ + 2-Sulfamoylacetylphenol  (cytosol)
   Genes: 1005510.3.2418_56.peg or 1005510.3.2419_56.peg

156. SN38 glucuronide beta-glucuronidase
   H2O + SN38 glucuronide -> D-glucuronate + H+ + SN-38  (cytosol)
   Genes: 1005510.3.2418_56.peg or 1005510.3.2419_56.peg

157. Sulfinpyrazone Glucuronide beta-glucuronidase
   H2O + Sulfinpyrazone Glucuronide -> D-glucuronate + Sulfinpyrazone  (cytosol)
   Genes: 1005510.3.2418_56.peg or 1005510.3.2419_56.peg

158. Sulfinpyrazone Sulfone Glucuronide beta-glucuronidase
   H2O + Sulfinpyrazone Sulfone Glucuronide -> D-glucuronate + Sulfinpyrazone Sulfone  (cytosol)
   Genes: 1005510.3.2418_56.peg or 1005510.3.2419_56.peg

159. Sitagliptin M3 (Ether Glucuronide Conjugate Of A Hydroxylated Derivative) beta-glucuronidase
   H2O + Sitagliptin M3 (Ether Glucuronide Conjugate Of A Hydroxylated Derivative) -> D-glucuronate + Sitagliptin  (cytosol)
   Genes: 1005510.3.2418_56.peg or 1005510.3.2419_56.peg

160. Sitagliptin M4 (N-Carbomyl Glucuronide Conjugate) beta-glucuronidase
   H2O + H+ + Sitagliptin M4 (N-Carbomyl Glucuronide Conjugate) -> CO2 + D-glucuronate + Sitagliptin  (cytosol)
   Genes: 1005510.3.2418_56.peg or 1005510.3.2419_56.peg

161. S-4-Hydroxywarfarin Glucuronate beta-glucuronidase
   S-4-Hydroxywarfarin Glucuronate + H2O -> S-4-Hydroxywarfarin + D-glucuronate + 2 H+  (cytosol)
   Genes: 1005510.3.2418_56.peg or 1005510.3.2419_56.peg

162. S-6-Hydroxywarfarin Glucuronate beta-glucuronidase
   S-6-Hydroxywarfarin Glucuronate + H2O -> S-6-Hydroxywarfarin + D-glucuronate + 2 H+  (cytosol)
   Genes: 1005510.3.2418_56.peg or 1005510.3.2419_56.peg

163. N-(2-Methyl-3-Chlorophenyl)-Anthranilic Acid beta-glucuronidase
   H2O + N-(2-Methyl-3-Chlorophenyl)-Anthranilic Acid -> D-glucuronate + H+ + Tolfenamic Acid  (cytosol)
   Genes: 1005510.3.2418_56.peg or 1005510.3.2419_56.peg

164. Troglitazone Glucuronide beta-glucuronidase
   H2O + Troglitazone Glucuronide -> D-glucuronate + Troglitazone  (cytosol)
   Genes: 1005510.3.2418_56.peg or 1005510.3.2419_56.peg

165. NAD(P) transhydrogenase, periplasmatic, EC 1.6.1.1
   2 H+ [periplasm] + NADH [cytosol] + NADP+ [cytosol] -> 2 H+ [cytosol] + NAD+ [cytosol] + NADPH [cytosol]

166. N-(2-Hydroxymethyl-3-Chlorophenyl)-Anthranilic Acid beta-glucuronidase
   H2O + N-(2-Hydroxymethyl-3-Chlorophenyl)-Anthranilic Acid -> D-glucuronate + H+ + Tolfenamic Acid 2  (cytosol)
   Genes: 1005510.3.2418_56.peg or 1005510.3.2419_56.peg

167. N-(2-Hydroxymethyl-3-Chloro-4-Hydroxyphenyl)-Anthranilic Acid beta-glucuronidase
   H2O + N-(2-Hydroxymethyl-3-Chloro-4-Hydroxyphenyl)-Anthranilic Acid -> D-glucuronate + H+ + Tolfenamic Acid 2A  (cytosol)
   Genes: 1005510.3.2418_56.peg or 1005510.3.2419_56.peg

168. N-(2-Formyl-3-Chlorophenyl) Anthranilic Acid beta-glucuronidase
   H2O + N-(2-Formyl-3-Chlorophenyl) Anthranilic Acid -> D-glucuronate + H+ + Tolfenamic Acid 3  (cytosol)
   Genes: 1005510.3.2418_56.peg or 1005510.3.2419_56.peg

169. Tolfenamic Acid M4A beta-glucuronidase
   H2O + Tolfenamic Acid M4A -> D-glucuronate + H+ + Tolfenamic Acid 1A  (cytosol)
   Genes: 1005510.3.2418_56.peg or 1005510.3.2419_56.peg

170. N-(2-Methyl-3- Chloro-4-Hydroxyphenyl)-Anthranilic Acid beta-glucuronidase
   H2O + N-(2-Methyl-3- Chloro-4-Hydroxyphenyl)-Anthranilic Acid -> D-glucuronate + H+ + Tolfenamic Acid 1A  (cytosol)
   Genes: 1005510.3.2418_56.peg or 1005510.3.2419_56.peg

171. Tolfenamic Acid M5A beta-glucuronidase
   H2O + Tolfenamic Acid M5A -> D-glucuronate + Tolfenamic Acid 1B  (cytosol)
   Genes: 1005510.3.2418_56.peg or 1005510.3.2419_56.peg

172. Tolfenamic Acid M5B beta-glucuronidase
   H2O + Tolfenamic Acid M5B -> D-glucuronate + N-(2-Methyl-3-Chloro-5-Hydroxyphenyl)-Anthranilic Acid  (cytosol)
   Genes: 1005510.3.2418_56.peg or 1005510.3.2419_56.peg

173. N-(2-Methyl-3-Chloro-5-Hydroxyphenyl)-Anthranilic Acid beta-glucuronidase
   H2O + N-(2-Methyl-3-Chloro-5-Hydroxyphenyl)-Anthranilic Acid -> D-glucuronate + H+ + Tolfenamic Acid 1B  (cytosol)
   Genes: 1005510.3.2418_56.peg or 1005510.3.2419_56.peg

174. N-(2-Carboxy-3-Chlorophenyl)-Anthranilic Acid beta-glucuronidase
   H2O + N-(2-Carboxy-3-Chlorophenyl)-Anthranilic Acid -> D-glucuronate + H+ + Tolfenamic Acid 4  (cytosol)
   Genes: 1005510.3.2418_56.peg or 1005510.3.2419_56.peg

175. N-(2-Methyl-3-Chloro-4-Metoxyphenyl)-Anthranilic Acid beta-glucuronidase
   H2O + N-(2-Methyl-3-Chloro-4-Metoxyphenyl)-Anthranilic Acid -> D-glucuronate + H+ + Tolfenamic Acid 1X  (cytosol)
   Genes: 1005510.3.2418_56.peg or 1005510.3.2419_56.peg

176. Telmisartan Glucuronide beta-glucuronidase
   H2O + Telmisartan Glucuronide -> D-glucuronate + H+ + Telmisartan  (cytosol)
   Genes: 1005510.3.2418_56.peg or 1005510.3.2419_56.peg

177. Tolcapone N-Acetyl Amino Glucuronide beta-glucuronidase
   H2O + Tolcapone N-Acetyl Amino Glucuronide -> D-glucuronate + Tolcapone N-Acetyl Amino Metabolite  (cytosol)
   Genes: 1005510.3.2418_56.peg or 1005510.3.2419_56.peg

178. Tolcapone Amine Glucuronide beta-glucuronidase
   H2O + Tolcapone Amine Glucuronide -> D-glucuronate + Tolcapone Amine Derivative  (cytosol)
   Genes: 1005510.3.2418_56.peg or 1005510.3.2419_56.peg

179. Tolcapone 3-Beta-D-Glucuronide beta-glucuronidase
   H2O + Tolcapone 3-Beta-D-Glucuronide -> D-glucuronate + Tolcapone  (cytosol)
   Genes: 1005510.3.2418_56.peg or 1005510.3.2419_56.peg

180. Tempol 1-O-Glucuronide And 4-O-Glucoside beta-glucuronidase
   H2O + Tempol 1-O-Glucuronide And 4-O-Glucoside -> D-glucuronate + H+ + Tempol 4-O-Glucoside  (cytosol)
   Genes: 1005510.3.2418_56.peg or 1005510.3.2419_56.peg

181. Tempol 4-O-Glucuronide beta-glucuronidase
   H2O + Tempol 4-O-Glucuronide -> D-glucuronate + H+ + Tempol Hydroxylamine  (cytosol)
   Genes: 1005510.3.2418_56.peg or 1005510.3.2419_56.peg

182. thiomethyl-sulphoxide-acetaminophen-glucuronide beta-glucuronidase
   H2O + thiomethyl-sulphoxide-acetaminophen-glucuronide -> D-glucuronate + thiomethyl-sulphoxide-conjugate-acetaminophen  (cytosol)
   Genes: 1005510.3.2418_56.peg or 1005510.3.2419_56.peg

183. Eltrombopag M3 (Glucuronide Conjugate) beta-glucuronidase
   2 S-Adenosyl-L-homocysteine + Eltrombopag M3 (Glucuronide Conjugate) + 4 H+ + 2 NADH -> 2 S-Adenosyl-L-methionine + D-glucuronate + 2 NAD+ + Sb-611855 (Intermediate Of M3)  (cytosol)
   Genes: 1005510.3.2418_56.peg or 1005510.3.2419_56.peg

184. glucuronide-conjugate of 3-methoxy-acetaminophen beta-glucuronidase
   S-Adenosyl-L-methionine + glucuronide-conjugate of 3-methoxy-acetaminophen + H2O -> 3-methoxy-acetaminophen + S-Adenosyl-L-homocysteine + D-glucuronate + H+  (cytosol)
   Genes: 1005510.3.2418_56.peg or 1005510.3.2419_56.peg

Genes: 1005510.3.2418_56.peg, 1005510.3.2419_56.peg, 1005510.3.2230_48.peg, 1005510.3.662.peg

Subsystem: Drug metabolism